Pathway: Biosynthesis of secondary metabolites - Bradyrhizobium zaerense LLZ17
KEGG pathway bral01110
Organism: Bradyrhizobium zaerense LLZ17
Derived from the reference map by orthology, which does not show that the pathway is active here.
Only part of this genome's gene assignments is listed here.
Class: Pathway map

Trehalose biosynthesis, D-glucose-1P => trehalose (module M00565, complete in this genome)
1) D-Glucose 1-phosphate <=> ADP-glucose. ATP + D-Glucose 1-phosphate <=> Diphosphate + ADP-glucose (R00948, EC 2.7.7.27). Catalysed by glucose-1-phosphate adenylyltransferase: glgC (AB8Z38_33620).
2) ADP-glucose <=> Amylose. ADP-glucose + Amylose <=> ADP + Amylose (R02421, EC 2.4.1.21). Catalysed by starch synthase: glgA (AB8Z38_12920), glgA (AB8Z38_33615).
3) Amylose <=> Starch. Reaction R02110.
4) Starch <=> Maltodextrin. Reaction R11261.
5) Maltodextrin <=> 1-alpha-D-[(1->4)-alpha-D-Glucosyl](n-1)-alpha-D-glucopyranoside. Reaction R01824.
6) 1-alpha-D-[(1->4)-alpha-D-Glucosyl](n-1)-alpha-D-glucopyranoside <=> alpha,alpha-Trehalose. 1-alpha-D-[(1->4)-alpha-D-Glucosyl](n-1)-alpha-D-glucopyranoside + H2O <=> alpha,alpha-Trehalose + Maltodextrin (R11256, EC 3.2.1.141). Catalysed by maltooligosyltrehalose trehalohydrolase: treZ (AB8Z38_32110).

Heme biosynthesis, animals and fungi, glycine => heme (module M00868, partly present)
1) Glycine <=> 5-Aminolevulinate. Succinyl-CoA + Glycine <=> 5-Aminolevulinate + CoA + CO2 (R00830, EC 2.3.1.37). Catalysed by 5-aminolevulinate synthase: hemA (AB8Z38_26275).
2) 5-Aminolevulinate <=> Porphobilinogen. Reaction R00036.
3) Porphobilinogen <=> Hydroxymethylbilane. 4 Porphobilinogen + H2O <=> Hydroxymethylbilane + 4 Ammonia (R00084, EC 2.5.1.61). Catalysed by hydroxymethylbilane synthase: hemC (AB8Z38_15500).
4) Hydroxymethylbilane <=> Uroporphyrinogen III. Reaction R03165.
5) Uroporphyrinogen III <=> Coproporphyrinogen III. Uroporphyrinogen III <=> Coproporphyrinogen III + 4 CO2 (R03197, EC 4.1.1.37). Catalysed by uroporphyrinogen decarboxylase: hemE (AB8Z38_15485).
6) Coproporphyrinogen III <=> Protoporphyrinogen IX. Coproporphyrinogen III + Oxygen <=> Protoporphyrinogen IX + 2 CO2 + 2 H2O (R03220, EC 1.3.3.3). Catalysed by coproporphyrinogen III oxidase: hemF (AB8Z38_15045).
7) Protoporphyrinogen IX <=> Protoporphyrin. Reaction R03222.
8) Protoporphyrin <=> Heme. Reaction R00310.

Ornithine-ammonia cycle (module M00978, partly present)
1) Ammonia <=> L-Glutamine. Reaction R00253.
2) L-Glutamine <=> Carbamoyl phosphate. 2 ATP + L-Glutamine + HCO3- + H2O <=> 2 ADP + Orthophosphate + L-Glutamate + Carbamoyl phosphate (R00575, EC 6.3.5.5). Catalysed by carbamoyl-phosphate synthase large subunit: carB (AB8Z38_29060); carbamoyl-phosphate synthase small subunit: carA (AB8Z38_29090).
3) Carbamoyl phosphate <=> L-Citrulline. Carbamoyl phosphate + L-Ornithine <=> Orthophosphate + L-Citrulline (R01398, EC 2.1.3.3). Catalysed by ornithine carbamoyltransferase: argF (AB8Z38_25755).
4) L-Citrulline <=> N-(L-Arginino)succinate. ATP + L-Citrulline + L-Aspartate <=> AMP + Diphosphate + N-(L-Arginino)succinate (R01954, EC 6.3.4.5). Catalysed by argininosuccinate synthase: argG (AB8Z38_22695).
5) N-(L-Arginino)succinate <=> L-Arginine. N-(L-Arginino)succinate <=> Fumarate + L-Arginine (R01086, EC 4.3.2.1). Catalysed by argininosuccinate lyase: argH (AB8Z38_27115).
6) L-Arginine <=> CO2 + Ammonia. Reaction R13308.

Further reactions
* Pyruvate <=> (S)-2-Acetolactate. (S)-2-Acetolactate + CO2 <=> 2 Pyruvate (R00226, EC 2.2.1.6). Catalysed by acetolactate synthase I/III small subunit: ilvN (AB8Z38_33335).
* 2-Oxobutanoate <=> (S)-2-Aceto-2-hydroxybutanoate. Pyruvate + 2-Oxobutanoate <=> (S)-2-Aceto-2-hydroxybutanoate + CO2 (R08648, EC 2.2.1.6). Catalysed by acetolactate synthase I/III small subunit: ilvN.
* 3-(Imidazol-4-yl)-2-oxopropyl phosphate <=> L-Histidinol phosphate. L-Histidinol phosphate + 2-Oxoglutarate <=> 3-(Imidazol-4-yl)-2-oxopropyl phosphate + L-Glutamate (R03243, EC 2.6.1.9). Catalysed by histidinol-phosphate aminotransferase: hisC (AB8Z38_17215), hisC (AB8Z38_27195).
* L-Histidinol phosphate <=> L-Histidinol. L-Histidinol phosphate + H2O <=> L-Histidinol + Orthophosphate (R03013, EC 3.1.3.15). Catalysed by histidinol-phosphatase: hisN (AB8Z38_27700).
* L-Histidinol <=> L-Histidinal. L-Histidinol + NAD+ <=> L-Histidinal + NADH + H+ (R03012, EC 1.1.1.23). Catalysed by histidinol dehydrogenase: hisD (AB8Z38_19885).
* L-Histidinal <=> L-Histidine. L-Histidinal + H2O + NAD+ <=> L-Histidine + NADH + H+ (R01163, EC 1.1.1.23). Catalysed by histidinol dehydrogenase: hisD.
* Coproporphyrinogen III <=> Protoporphyrinogen IX. Coproporphyrinogen III + 2 S-Adenosyl-L-methionine <=> Protoporphyrinogen IX + 2 CO2 + 2 L-Methionine + 2 5'-Deoxyadenosine (R06895, EC 1.3.98.3). Catalysed by oxygen-independent coproporphyrinogen III oxidase: hemN (AB8Z38_31405).
* Glyoxylate + L-Glutamate <=> 2-Oxoglutarate + Glycine. Glycine + 2-Oxoglutarate <=> Glyoxylate + L-Glutamate (R00372, EC 2.6.1.44). Catalysed by alanine-glyoxylate transaminase / serine-glyoxylate transaminase / serine-pyruvate transaminase: AB8Z38_22030, AB8Z38_37120.
* L-Serine + Glyoxylate <=> Hydroxypyruvate + Glycine (R00588, EC 2.6.1.45). Catalysed by alanine-glyoxylate transaminase / serine-glyoxylate transaminase / serine-pyruvate transaminase: AB8Z38_22030, AB8Z38_37120.
* Glycine <=> Ammonia. Glycine + Tetrahydrofolate + NAD+ <=> 5,10-Methylenetetrahydrofolate + Ammonia + CO2 + NADH + H+ (R01221, EC 1.4.1.27). Catalysed by dihydrolipoyl dehydrogenase: lpdA (AB8Z38_22340); glycine cleavage system T protein (aminomethyltransferase): gcvT (AB8Z38_01325).
* GTP <=> 2,5-Diamino-6-(5-phospho-D-ribosylamino)pyrimidin-4(3H)-one. GTP + 4 H2O <=> Formate + 2,5-Diamino-6-(5-phospho-D-ribosylamino)pyrimidin-4(3H)-one + 2 Orthophosphate (R00425, EC 3.5.4.25). Catalysed by 3,4-dihydroxy 2-butanone 4-phosphate synthase / GTP cyclohydrolase II: ribB (AB8Z38_14305).
* D-Ribulose 5-phosphate <=> L-3,4-Dihydroxybutan-2-one 4-phosphate. D-Ribulose 5-phosphate <=> L-3,4-Dihydroxybutan-2-one 4-phosphate + Formate (R07281, EC 4.1.99.12). Catalysed by 3,4-dihydroxy 2-butanone 4-phosphate synthase / GTP cyclohydrolase II: ribB.
* 2-Polyprenyl-6-hydroxyphenol <=> 2-Polyprenyl-6-methoxyphenol. 2-Polyprenyl-6-hydroxyphenol + S-Adenosyl-L-methionine <=> 2-Polyprenyl-6-methoxyphenol + S-Adenosyl-L-homocysteine (R08769, EC 2.1.1.222). Catalysed by 2-polyprenyl-6-hydroxyphenyl methylase / 3-demethylubiquinone-9 3-methyltransferase: ubiG (AB8Z38_21640).
* 3-Demethylubiquinol <=> Ubiquinol. S-Adenosyl-L-methionine + 3-Demethylubiquinol <=> S-Adenosyl-L-homocysteine + Ubiquinol (R12657, EC 2.1.1.64). Catalysed by 2-polyprenyl-6-hydroxyphenyl methylase / 3-demethylubiquinone-9 3-methyltransferase: ubiG.
* 2-C-Methyl-D-erythritol 2,4-cyclodiphosphate <=> 1-Hydroxy-2-methyl-2-butenyl 4-diphosphate. 2-C-Methyl-D-erythritol 2,4-cyclodiphosphate + 2 Reduced ferredoxin <=> 1-Hydroxy-2-methyl-2-butenyl 4-diphosphate + H2O + 2 Oxidized ferredoxin (R08689, EC 1.17.7.1). Catalysed by (E)-4-hydroxy-3-methylbut-2-enyl-diphosphate synthase: ispG (AB8Z38_25015).
* 2-C-Methyl-D-erythritol 2,4-cyclodiphosphate <=> 1-Hydroxy-2-methyl-2-butenyl 4-diphosphate. 1-Hydroxy-2-methyl-2-butenyl 4-diphosphate + H2O + Oxidized flavodoxin <=> 2-C-Methyl-D-erythritol 2,4-cyclodiphosphate + Reduced flavodoxin (R10859, EC 1.17.7.3). Catalysed by (E)-4-hydroxy-3-methylbut-2-enyl-diphosphate synthase: ispG.
* Uroporphyrinogen III <=> Precorrin 2. 2 S-Adenosyl-L-methionine + Uroporphyrinogen III <=> 2 S-Adenosyl-L-homocysteine + Precorrin 2 (R03194, EC 2.1.1.107). Catalysed by uroporphyrin-III C-methyltransferase / precorrin-2 dehydrogenase / sirohydrochlorin ferrochelatase: cysG (AB8Z38_18860).
* Precorrin 2 <=> Sirohydrochlorin. Precorrin 2 + NAD+ <=> Sirohydrochlorin + NADH + H+ (R03947, EC 1.3.1.76). Catalysed by uroporphyrin-III C-methyltransferase / precorrin-2 dehydrogenase / sirohydrochlorin ferrochelatase: cysG.
* Sirohydrochlorin <=> Siroheme. Siroheme + 2 H+ <=> Fe2+ + Sirohydrochlorin (R02864, EC 4.99.1.4). Catalysed by uroporphyrin-III C-methyltransferase / precorrin-2 dehydrogenase / sirohydrochlorin ferrochelatase: cysG.
* (2S,4S)-4-Hydroxy-2,3,4,5-tetrahydrodipicolinate <=> 2,3,4,5-Tetrahydrodipicolinate. 2,3,4,5-Tetrahydrodipicolinate + NAD+ + H2O <=> (2S,4S)-4-Hydroxy-2,3,4,5-tetrahydrodipicolinate + NADH + H+ (R04198, EC 1.17.1.8). Catalysed by 4-hydroxy-tetrahydrodipicolinate reductase: dapB (AB8Z38_23790).
* (2S,4S)-4-Hydroxy-2,3,4,5-tetrahydrodipicolinate <=> 2,3,4,5-Tetrahydrodipicolinate. 2,3,4,5-Tetrahydrodipicolinate + NADP+ + H2O <=> (2S,4S)-4-Hydroxy-2,3,4,5-tetrahydrodipicolinate + NADPH + H+ (R04199, EC 1.17.1.8). Catalysed by 4-hydroxy-tetrahydrodipicolinate reductase: dapB.
* LL-2,6-Diaminoheptanedioate <=> meso-2,6-Diaminoheptanedioate (R02735, EC 5.1.1.7). Catalysed by diaminopimelate epimerase: dapF (AB8Z38_22490).
* 2-Dehydro-3-deoxy-D-arabino-heptonate 7-phosphate <=> 3-Dehydroquinate. 2-Dehydro-3-deoxy-D-arabino-heptonate 7-phosphate <=> 3-Dehydroquinate + Orthophosphate (R03083, EC 4.2.3.4). Catalysed by 3-dehydroquinate synthase: aroB (AB8Z38_21520).
* L-Serine <=> O-Acetyl-L-serine. L-Serine + Acetyl-CoA <=> O-Acetyl-L-serine + CoA (R00586, EC 2.3.1.30). Catalysed by serine O-acetyltransferase: cysE (AB8Z38_02120).
* (R)-Pantoate + beta-Alanine <=> Pantothenate. ATP + (R)-Pantoate + beta-Alanine <=> AMP + Diphosphate + Pantothenate (R02473, EC 6.3.2.1). Catalysed by pantoate--beta-alanine ligase: panC (AB8Z38_03890).
* Phenylpyruvate <=> L-Phenylalanine. L-Phenylalanine + 2-Oxoglutarate <=> Phenylpyruvate + L-Glutamate (R00694, EC 2.6.1.9). Catalysed by histidinol-phosphate aminotransferase: hisC.
* Acetyl-CoA <=> Malonyl-CoA. ATP + Acetyl-CoA + HCO3- <=> ADP + Orthophosphate + Malonyl-CoA (R00742, EC 6.4.1.2). Catalysed by acetyl-CoA carboxylase, biotin carboxylase subunit: accC (AB8Z38_07900).
* Acetaldehyde <=> Acetate. Acetaldehyde + NADP+ + H2O <=> Acetate + NADPH + H+ (R00711, EC 1.2.1.-). Catalysed by aldehyde dehydrogenase: adh (AB8Z38_05555).
* Malonyl-CoA <=> Dodecanoyl-[acyl-carrier protein]. Malonyl-CoA + Acetyl-CoA <=> Dodecanoyl-[acyl-carrier protein] (R11671). Catalysed by enoyl-[acyl-carrier protein] reductase I: fabI (AB8Z38_14230), fabI (AB8Z38_24265).
* Pyruvate <=> Phosphoenolpyruvate. ATP + Pyruvate <=> ADP + Phosphoenolpyruvate (R00200, EC 2.7.1.40). Catalysed by pyruvate kinase: pyk (AB8Z38_31165).
* Pyruvate <=> Acetyl-CoA. Pyruvate + CoA + NAD+ <=> Acetyl-CoA + CO2 + NADH + H+ (R00209, EC 1.2.1.104). Catalysed by dihydrolipoyl dehydrogenase: lpdA.
* Sinapyl alcohol <=> Syringyl lignin (R03919, EC 1.11.1.21). Catalysed by catalase-peroxidase: katG (AB8Z38_24290).
* L-Tyrosine <=> 3-(4-Hydroxyphenyl)pyruvate. L-Tyrosine + 2-Oxoglutarate <=> 3-(4-Hydroxyphenyl)pyruvate + L-Glutamate (R00734, EC 2.6.1.9). Catalysed by histidinol-phosphate aminotransferase: hisC.
* Coniferyl alcohol <=> Guaiacyl lignin (R02596, EC 1.11.1.21). Catalysed by catalase-peroxidase: katG.
* 4-Coumaryl alcohol <=> p-Hydroxyphenyl lignin (R04007, EC 1.11.1.21). Catalysed by catalase-peroxidase: katG.
* Menaquinone <=> Menaquinol. Menaquinone + H+ + NADH <=> Menaquinol + NAD+ (R02964, EC 1.6.5.2). Catalysed by NAD(P)H dehydrogenase (quinone): wrbA (AB8Z38_28030).
* Phylloquinol <=> Phylloquinone. Phylloquinone + NADH + H+ <=> Phylloquinol + NAD+ (R03816, EC 1.6.5.2). Catalysed by NAD(P)H dehydrogenase (quinone): wrbA.
* 2-Oxoglutarate <=> Succinyl-CoA. 2-Oxoglutarate + CoA + NAD+ <=> Succinyl-CoA + CO2 + NADH + H+ (R08549, EC 1.2.1.105). Catalysed by dihydrolipoyl dehydrogenase: lpdA; 2-oxoglutarate dehydrogenase E2 component (dihydrolipoamide succinyltransferase): odhB (AB8Z38_22355).
* L-Glutamate <=> L-Glutamyl 5-phosphate. ATP + L-Glutamate <=> ADP + L-Glutamyl 5-phosphate (R00239, EC 2.7.2.11). Catalysed by glutamate 5-kinase: proB (AB8Z38_22235).
* N-Acetyl-L-glutamate <=> N-Acetyl-L-glutamate 5-phosphate. ATP + N-Acetyl-L-glutamate <=> ADP + N-Acetyl-L-glutamate 5-phosphate (R02649, EC 2.7.2.8). Catalysed by acetylglutamate kinase: argB (AB8Z38_20340).
* Uroporphyrinogen I <=> Coproporphyrinogen I. Uroporphyrinogen I <=> Coproporphyrinogen I + 4 CO2 (R04972, EC 4.1.1.37). Catalysed by uroporphyrinogen decarboxylase: hemE.
* L-Serine <=> O-Phospho-L-serine. O-Phospho-L-serine + H2O <=> L-Serine + Orthophosphate (R00582, EC 3.1.3.3). Catalysed by phosphoserine phosphatase: serB (AB8Z38_33315).
* L-Cystathionine <=> L-Homocysteine. L-Cystathionine + H2O <=> L-Homocysteine + Ammonia + Pyruvate (R01286, EC 4.4.1.13). Catalysed by cysteine-S-conjugate beta-lyase: metC (AB8Z38_07030).
* 2-Phospho-D-glycerate <=> 3-Phospho-D-glycerate (R01518, EC 5.4.2.11). Catalysed by 2,3-bisphosphoglycerate-dependent phosphoglycerate mutase: AB8Z38_23795.
* Ammonia <=> L-Glutamine. L-Glutamine + H2O <=> L-Glutamate + Ammonia (R00256, EC 6.3.5.5). Catalysed by carbamoyl-phosphate synthase large subunit: carB; carbamoyl-phosphate synthase small subunit: carA.
* L-Proline <=> (S)-1-Pyrroline-5-carboxylate. L-Proline + Quinone <=> (S)-1-Pyrroline-5-carboxylate + Hydroquinone (R01253, EC 1.5.5.2). Catalysed by RHH-type transcriptional regulator, proline utilization regulon repressor / proline dehydrogenase / delta 1-pyrroline-5-carboxylate dehydrogenase: putA (AB8Z38_29710).
* ATP + Glycerol <=> ADP + sn-Glycerol 3-phosphate (R00847, EC 2.7.1.30). Catalysed by glycerol kinase: glpK (AB8Z38_19175).
* CDP-diacylglycerol <=> Phosphatidylcholine. CDP-diacylglycerol + Choline <=> CMP + Phosphatidylcholine (R05794, EC 2.7.8.24). Catalysed by phosphatidylcholine synthase: pcsA (AB8Z38_06575).
* Phosphatidylethanolamine <=> Phosphatidyl-N-methylethanolamine. S-Adenosyl-L-methionine + Phosphatidylethanolamine <=> S-Adenosyl-L-homocysteine + Phosphatidyl-N-methylethanolamine (R02056, EC 2.1.1.17). Catalysed by phosphatidylethanolamine/phosphatidyl-N-methylethanolamine N-methyltransferase: AB8Z38_05490, AB8Z38_23770, AB8Z38_31715, AB8Z38_32730.
* Phosphatidyl-N-methylethanolamine <=> Phosphatidyl-N-dimethylethanolamine. S-Adenosyl-L-methionine + Phosphatidyl-N-methylethanolamine <=> S-Adenosyl-L-homocysteine + Phosphatidyl-N-dimethylethanolamine (R03424, EC 2.1.1.71). Catalysed by phosphatidylethanolamine/phosphatidyl-N-methylethanolamine N-methyltransferase: AB8Z38_05490, AB8Z38_23770, AB8Z38_31715, AB8Z38_32730.
* Phosphatidyl-N-dimethylethanolamine <=> Phosphatidylcholine. S-Adenosyl-L-methionine + Phosphatidyl-N-dimethylethanolamine <=> S-Adenosyl-L-homocysteine + Phosphatidylcholine (R01320, EC 2.1.1.71). Catalysed by phosphatidylethanolamine/phosphatidyl-N-methylethanolamine N-methyltransferase: AB8Z38_05490, AB8Z38_23770, AB8Z38_31715, AB8Z38_32730.
* N-Acetyl-L-glutamate 5-semialdehyde <=> N-Acetyl-L-glutamate 5-phosphate. N-Acetyl-L-glutamate 5-semialdehyde + Orthophosphate + NADP+ <=> N-Acetyl-L-glutamate 5-phosphate + NADPH + H+ (R03443, EC 1.2.1.38). Catalysed by N-acetyl-gamma-glutamyl-phosphate reductase: argC (AB8Z38_07625).
* D-Glyceraldehyde 3-phosphate <=> Glycerone phosphate (R01015, EC 5.3.1.1). Catalysed by triosephosphate isomerase (TIM): tpiA (AB8Z38_05475).
* D-Glyceraldehyde 3-phosphate <=> 3-Phospho-D-glyceroyl phosphate. D-Glyceraldehyde 3-phosphate + Orthophosphate + NAD+ <=> 3-Phospho-D-glyceroyl phosphate + NADH + H+ (R01061, EC 1.2.1.12). Catalysed by glyceraldehyde 3-phosphate dehydrogenase (phosphorylating): gap (AB8Z38_18610).
* D-Ribose 5-phosphate <=> D-Ribulose 5-phosphate (R01056, EC 5.3.1.6). Catalysed by ribose 5-phosphate isomerase A: rpiA (AB8Z38_10080).
* 2-Oxoadipate <=> Glutaryl-CoA. 2-Oxoadipate + CoA + NAD+ <=> Glutaryl-CoA + CO2 + NADH + H+ (R01933, EC 1.2.1.-). Catalysed by dihydrolipoyl dehydrogenase: lpdA; 2-oxoglutarate dehydrogenase E2 component (dihydrolipoamide succinyltransferase): odhB.
* L-Arginine <=> Urea + L-Ornithine. L-Arginine + H2O <=> L-Ornithine + Urea (R00551, EC 3.5.3.1). Catalysed by arginase: rocF (AB8Z38_36700).
* (S)-Malate <=> Fumarate. (S)-Malate <=> Fumarate + H2O (R01082, EC 4.2.1.2). Catalysed by fumarate hydratase, class II: fumC (AB8Z38_33245).
* D-Glucose 1-phosphate <=> alpha-D-Glucose 6-phosphate (R00959, EC 5.4.2.2). Catalysed by phosphoglucomutase: pgm (AB8Z38_15535).
* 6-Phospho-D-gluconate <=> D-Ribulose 5-phosphate. 6-Phospho-D-gluconate + NADP+ <=> D-Ribulose 5-phosphate + CO2 + NADPH + H+ (R01528, EC 1.1.1.44). Catalysed by 6-phosphogluconate dehydrogenase: gnd (AB8Z38_32165).
* 6-Phospho-D-gluconate <=> D-Ribulose 5-phosphate. 6-Phospho-D-gluconate + NAD+ <=> D-Ribulose 5-phosphate + CO2 + NADH + H+ (R10221, EC 1.1.1.343). Catalysed by 6-phosphogluconate dehydrogenase: gnd.
* D-Glucose 1-phosphate <=> D-Glucose 6-phosphate (R08639, EC 5.4.2.2). Catalysed by phosphoglucomutase: pgm.
* Starch <=> D-Glucose 1-phosphate. Starch + Orthophosphate <=> Amylose + D-Glucose 1-phosphate (R02111, EC 2.4.1.1). Catalysed by 4-alpha-glucanotransferase: malQ (AB8Z38_32135).
* Succinate <=> Succinyl-CoA. ATP + Succinate + CoA <=> ADP + Orthophosphate + Succinyl-CoA (R00405, EC 6.2.1.5). Catalysed by succinyl-CoA synthetase alpha subunit: sucD (AB8Z38_22365); succinyl-CoA synthetase beta subunit: sucC (AB8Z38_22375).
* IMP <=> 1-(5'-Phosphoribosyl)-5-formamido-4-imidazolecarboxamide. IMP + H2O <=> 1-(5'-Phosphoribosyl)-5-formamido-4-imidazolecarboxamide (R01127, EC 3.5.4.10). Catalysed by phosphoribosylaminoimidazolecarboxamide formyltransferase / IMP cyclohydrolase: purH (AB8Z38_23105).
* Xanthosine 5'-phosphate <=> Xanthosine. Xanthosine 5'-phosphate + H2O <=> Xanthosine + Orthophosphate (R02719, EC 3.1.3.5). Catalysed by 5'/3'-nucleotidase: surE (AB8Z38_05730).
* Sulfate <=> Adenylyl sulfate. ATP + Sulfate <=> Diphosphate + Adenylyl sulfate (R00529, EC 2.7.7.4). Catalysed by bifunctional enzyme CysN/CysC: cysC (AB8Z38_18870); sulfate adenylyltransferase subunit 2: cysD (AB8Z38_18865).
* 5-Phosphoribosylamine <=> 5-Phospho-alpha-D-ribose 1-diphosphate. 5-Phosphoribosylamine + Diphosphate + L-Glutamate <=> L-Glutamine + 5-Phospho-alpha-D-ribose 1-diphosphate + H2O (R01072, EC 2.4.2.14). Catalysed by amidophosphoribosyltransferase: purF (AB8Z38_08835).
* 5'-Phosphoribosyl-N-formylglycinamide <=> 2-(Formamido)-N1-(5'-phosphoribosyl)acetamidine. ATP + 5'-Phosphoribosyl-N-formylglycinamide + L-Glutamine + H2O <=> ADP + Orthophosphate + 2-(Formamido)-N1-(5'-phosphoribosyl)acetamidine + L-Glutamate (R04463, EC 6.3.5.3). Catalysed by phosphoribosylformylglycinamidine synthase subunit PurL: purL (AB8Z38_01455).
* 2-(Formamido)-N1-(5'-phosphoribosyl)acetamidine <=> Aminoimidazole ribotide. ATP + 2-(Formamido)-N1-(5'-phosphoribosyl)acetamidine <=> ADP + Orthophosphate + Aminoimidazole ribotide (R04208, EC 6.3.3.1). Catalysed by phosphoribosylformylglycinamidine cyclo-ligase: purM (AB8Z38_08540).
* 1-(5'-Phosphoribosyl)-5-amino-4-imidazolecarboxamide <=> 1-(5'-Phosphoribosyl)-5-formamido-4-imidazolecarboxamide. 10-Formyltetrahydrofolate + 1-(5'-Phosphoribosyl)-5-amino-4-imidazolecarboxamide <=> Tetrahydrofolate + 1-(5'-Phosphoribosyl)-5-formamido-4-imidazolecarboxamide (R04560, EC 2.1.2.3). Catalysed by phosphoribosylaminoimidazolecarboxamide formyltransferase / IMP cyclohydrolase: purH.
* 2-Octaprenyl-3-methyl-5-hydroxy-6-methoxy-1,4-benzoquinone <=> Ubiquinone-8. 2-Octaprenyl-3-methyl-5-hydroxy-6-methoxy-1,4-benzoquinone + S-Adenosyl-L-methionine <=> Ubiquinone-8 + S-Adenosyl-L-homocysteine (R05614, EC 2.1.1.64). Catalysed by 2-polyprenyl-6-hydroxyphenyl methylase / 3-demethylubiquinone-9 3-methyltransferase: ubiG.
* Enzyme N6-(dihydrolipoyl)lysine + NAD+ <=> Enzyme N6-(lipoyl)lysine + NADH + H+ (R07618, EC 1.8.1.4). Catalysed by dihydrolipoyl dehydrogenase: lpdA.

Other genes on the map
* ppdK (AB8Z38_14765): pyruvate, orthophosphate dikinase [K01006; EC 2.7.9.1]

Modules complete in this genome
* Trehalose biosynthesis, D-glucose-1P => trehalose (M00565)
